One subsystem of Rpom_0 (C-CoMP-STC/rpom-fba), a genome-scale metabolic model of an organism or community that the file does not name: 4 reactions and 3 genes.
The model file names no subsystems; reactions are grouped by the subsystem or pathway that their identifiers have in BiGG, VMH, KEGG or MetaCyc, so a group may be only a fragment of its pathway.

reaction | equation | compartment | EC | gene rule | PMID
1,8-Diazacyclotetradecane-2,9-dione lactamhydrolase | 6-aminohexanoate cyclic dimer + H2O -> 6-aminohexanoate linear dimer | cytosol | 3.5.2.12 | x(430) | -
N-(6-Aminohexanoyl)-6-aminohexanoate amidohydrolase | 6-aminohexanoate linear dimer + H2O -> 2 6-aminohexanoate | cytosol | 3.5.1.46 | x(72) | -
rxn03797 | 2-oxoglutarate + 6-aminohexanoate <-> 6-oxohexanoate + L-glutamate | cytosol | 2.6.1.- | - | -
2-Hydroxy-cyclohexan-1-one amidohydrolase | 6-caprolactam + H2O -> 6-aminohexanoate | cytosol | 3.5.2.- | - | -

Subsystem: nylon-6 oligomer degradation